Cell Envelope Biosynthesis in an organism or community that the file does not name
Subsystem of NT5007 (franciscozorrilla/melanie_screen_GEMs), a genome-scale metabolic model of an organism or community that the file does not name. It holds 47 reactions and 22 genes.
The model file names no subsystems; reactions are grouped by the subsystem or pathway that their identifiers have in BiGG, VMH, KEGG or MetaCyc, so a group may be only a fragment of its pathway.

reaction | equation | compartment | EC | gene rule | PMID
ALAALAr: D-alanine-D-alanine ligase (reversible) | 2 D-Alanine + ATP ⇌ ADP + D-Alanyl-D-alanine + H+ + Phosphate | cytosol | 6.3.2.4 | NZ_WBOA01000002_1_299 | -
UGMDDS: UDP-N-acetylmuramoyl-L-alanyl-D-glutamyl-meso-2,6-diaminopimeloyl-D-alanyl-D-alanine synthetase | D-Alanyl-D-alanine + ATP + UDP-N-acetylmuramoyl-L-alanyl-D-gamma-glutamyl-meso-2,6-diaminopimelate → ADP + H+ + Phosphate + UDP-N-acetylmuramoyl-L-alanyl-D-glutamyl-meso-2,6-diaminopimeloyl-D-alanyl-D-alanine | cytosol | 6.3.2.10 | NZ_WBOA01000002_1_145 | -
PAPPT3: Phospho-N-acetylmuramoyl-pentapeptide-transferase (meso-2,6-diaminopimelate) | Undecaprenyl phosphate + UDP-N-acetylmuramoyl-L-alanyl-D-glutamyl-meso-2,6-diaminopimeloyl-D-alanyl-D-alanine → Undecaprenyl-diphospho-N-acetylmuramoyl-L-alanyl-D-glutamyl-meso-2,6-diaminopimeloyl-D-alanyl-D-alanine + UMP | cytosol | 2.7.8.13 | NZ_WBOA01000001_1_347 | -
UAGPT3: UDP-N-acetylglucosamine-N-acetylmuramyl-(pentapeptide)pyrophosphoryl-undecaprenol N-acetylglucosamine transferase | UDP-N-acetyl-D-glucosamine + Undecaprenyl-diphospho-N-acetylmuramoyl-L-alanyl-D-glutamyl-meso-2,6-diaminopimeloyl-D-alanyl-D-alanine → H+ + Undecaprenyl-diphospho-N-acetylmuramoyl-(N-acetylglucosamine)-L-ala-D-glu-meso-2,6-diaminopimeloyl-D-ala-D-ala + UDP | cytosol | 2.4.1.227 | NZ_WBOA01000001_1_349 | -
ETHAAL: Ethanolamine ammonia-lyase | Ethanolamine → Acetaldehyde + Ammonium | cytosol | 4.3.1.7 | - | -
FACOAE100: Fatty-acid-CoA thioesterase (decanoate) | Decanoyl-CoA (n-C10:0CoA) + H2O → CoA + Decanoate (n-C10:0) + H+ | cytosol | 3.1.2.2 | - | -
AACPS8: Acyl-[acyl-carrier-protein] synthetase  (n-C10:0) | Acyl carrier protein + ATP + Decanoate (n-C10:0) → AMP + Decanoyl-ACP (n-C10:0ACP) + Diphosphate | cytosol | 6.2.1.20 | - | -
3OAS120: 3-oxoacyl-[acyl-carrier-protein] synthase (n-C12:0) | Decanoyl-ACP (n-C10:0ACP) + H+ + Malonyl-[acyl-carrier protein] → 3-Oxododecanoyl-[acyl-carrier protein] + Acyl carrier protein + CO2 | cytosol | 2.3.1.86 | - | -
3OAR120: 3-oxoacyl-[acyl-carrier-protein] reductase (n-C12:0) | 3-Oxododecanoyl-[acyl-carrier protein] + H+ + NADPH ⇌ (R)-3-Hydroxydodecanoyl-[acyl-carrier protein] + NADP+ | cytosol | 2.3.1.86 | NZ_WBOA01000001_1_214 or NZ_WBOA01000001_1_673 | -
AACPS1: Acyl-[acyl-carrier-protein] synthetase (n-C14:0) | Acyl carrier protein + ATP + Tetradecanoate (n-C14:0) → AMP + Myristoyl-ACP (n-C14:0ACP) + Diphosphate | cytosol | 6.2.1.20 | - | -
AACPS3: Acyl-[acyl-carrier-protein] synthetase  (n-C16:0) | Acyl carrier protein + ATP + Hexadecanoate (n-C16:0) → AMP + Palmitoyl-ACP (n-C16:0ACP) + Diphosphate | cytosol | 6.2.1.20 | - | -
AACPS4: Acyl-[acyl-carrier-protein] synthetase  (n-C16:1) | Acyl carrier protein + ATP + Hexadecenoate (n-C16:1) → AMP + Cis-hexadec-9-enoyl-[acyl-carrier protein] (n-C16:1) + Diphosphate | cytosol | - | - | -
AACPS5: Acyl-[acyl-carrier-protein] synthetase  (n-C18:1) | Acyl carrier protein + ATP + Octadecenoate (n-C18:1) → AMP + Cis-octadec-11-enoyl-[acyl-carrier protein] (n-C18:1) + Diphosphate | cytosol | - | - | -
AACPS6: Acyl-[acyl-carrier-protein] synthetase  (n-C18:0) | Acyl carrier protein + ATP + Octadecanoate (n-C18:0) → AMP + Octadecanoyl-ACP (n-C18:0ACP) + Diphosphate | cytosol | 6.2.1.20 | - | -
AACPS7: Acyl-[acyl-carrier-protein] synthetase  (n-C12:0) | Acyl carrier protein + ATP + Dodecanoate (n-C12:0) → AMP + Dodecanoyl-ACP (n-C12:0ACP) + Diphosphate | cytosol | 6.2.1. | - | -
3OAS140: 3-oxoacyl-[acyl-carrier-protein] synthase (n-C14:0) | Dodecanoyl-ACP (n-C12:0ACP) + H+ + Malonyl-[acyl-carrier protein] → 3-Oxotetradecanoyl-[acyl-carrier protein] + Acyl carrier protein + CO2 | cytosol | 2.3.1.86 | - | -
3OAR140: 3-oxoacyl-[acyl-carrier-protein] reductase (n-C14:0) | 3-Oxotetradecanoyl-[acyl-carrier protein] + H+ + NADPH ⇌ (R)-3-Hydroxytetradecanoyl-[acyl-carrier protein] + NADP+ | cytosol | 2.3.1.86 | NZ_WBOA01000001_1_214 or NZ_WBOA01000001_1_673 | -
FACOAE140: Fatty-acid-CoA thioesterase (tetradecanoate) | H2O + Tetradecanoyl-CoA (n-C14:0CoA) → CoA + H+ + Tetradecanoate (n-C14:0) | cytosol | 3.1.2.2 | - | -
FACOAE180: Fatty-acid-CoA thioesterase (octadecanoate) | H2O + Stearoyl-CoA (n-C18:0CoA) → CoA + H+ + Octadecanoate (n-C18:0) | cytosol | 3.1.2.2 | - | -
FACOAE80: Fatty-acid-CoA thioesterase (octanoate) | H2O + Octanoyl-CoA (n-C8:0CoA) → CoA + H+ + Octanoate (n-C8:0) | cytosol | - | - | -
FACOAL141t2pp: Fatty-acid-CoA ligase (tetradecenoate transport via vectoral Co-A coupling) | ATP [cytosol] + CoA [cytosol] + H+ [periplasm] + Tetradecenoate (n-C14:1) [periplasm] → AMP [cytosol] + H+ [cytosol] + Diphosphate [cytosol] + Tetradecenoyl-CoA (n-C14:1CoA) [cytosol] | several | - | - | -
FACOAL161t2pp: Fatty-acid-CoA ligase (hexadecenoate transport via vectoral Co-A coupling) | ATP [cytosol] + CoA [cytosol] + H+ [periplasm] + Hexadecenoate (n-C16:1) [periplasm] → AMP [cytosol] + H+ [cytosol] + Hexadecenoyl-CoA (n-C16:1CoA) [cytosol] + Diphosphate [cytosol] | several | - | - | -
FACOAE161: Fatty-acid-CoA thioesterase (hexadecenoate) | H2O + Hexadecenoyl-CoA (n-C16:1CoA) → CoA + H+ + Hexadecenoate (n-C16:1) | cytosol | - | - | -
FACOAL181t2pp: Fatty-acid-CoA ligase (octadecenoate transport via vectoral Co-A coupling) | ATP [cytosol] + CoA [cytosol] + H+ [periplasm] + Octadecenoate (n-C18:1) [periplasm] → AMP [cytosol] + H+ [cytosol] + Octadecenoyl-CoA (n-C18:1CoA) [cytosol] + Diphosphate [cytosol] | several | - | - | -
G1PACT: Glucosamine-1-phosphate N-acetyltransferase | Acetyl-CoA + D-Glucosamine 1-phosphate → N-Acetyl-D-glucosamine 1-phosphate + CoA + H+ | cytosol | 2.3.1.157 | NZ_WBOA01000002_1_196 | -
UAGDP: UDP-N-acetylglucosamine diphosphorylase | N-Acetyl-D-glucosamine 1-phosphate + H+ + UTP → Diphosphate + UDP-N-acetyl-D-glucosamine | cytosol | 2.7.7.23 | NZ_WBOA01000002_1_196 | -
UAGCVT: UDP-N-acetylglucosamine 1-carboxyvinyltransferase | Phosphoenolpyruvate + UDP-N-acetyl-D-glucosamine → Phosphate + UDP-N-acetyl-3-O-(1-carboxyvinyl)-D-glucosamine | cytosol | 2.5.1.7 | NZ_WBOA01000002_1_180 | -
UAPGR: UDP-N-acetylenolpyruvoylglucosamine reductase | H+ + NADPH + UDP-N-acetyl-3-O-(1-carboxyvinyl)-D-glucosamine → NADP+ + UDP-N-acetylmuramate | cytosol | 1.3.1.98 | NZ_WBOA01000001_1_262 | -
UAMAS: UDP-N-acetylmuramoyl-L-alanine synthetase | L-Alanine + ATP + UDP-N-acetylmuramate → ADP + H+ + Phosphate + UDP-N-acetylmuramoyl-L-alanine | cytosol | 6.3.2.8 | NZ_WBOA01000001_1_129 | -
UAMAGS: UDP-N-acetylmuramoyl-L-alanyl-D-glutamate synthetase | ATP + D-Glutamate + UDP-N-acetylmuramoyl-L-alanine → ADP + H+ + Phosphate + UDP-N-acetylmuramoyl-L-alanyl-D-glutamate | cytosol | 6.3.2.9 | NZ_WBOA01000001_1_348 | -
UAAGDS: UDP-N-acetylmuramoyl-L-alanyl-D-glutamyl-meso-2,6-diaminopimelate synthetase | Meso-2,6-Diaminoheptanedioate + ATP + UDP-N-acetylmuramoyl-L-alanyl-D-glutamate → ADP + H+ + Phosphate + UDP-N-acetylmuramoyl-L-alanyl-D-gamma-glutamyl-meso-2,6-diaminopimelate | cytosol | 6.3.2.13 | NZ_WBOA01000001_1_302 or NZ_WBOA01000003_1_63 | -
GALUi: UTP-glucose-1-phosphate uridylyltransferase (irreversible) | D-Glucose 1-phosphate + H+ + UTP → Diphosphate + UDPglucose | cytosol | 2.7.7.9 | NZ_WBOA01000001_1_911 | -
GF6PTA: Glutamine-fructose-6-phosphate transaminase | D-Fructose 6-phosphate + L-Glutamine → D-Glucosamine 6-phosphate + L-Glutamate | cytosol | 2.6.1.16 | NZ_WBOA01000001_1_21 or NZ_WBOA01000001_1_896 | -
PGAMT: Phosphoglucosamine mutase | D-Glucosamine 1-phosphate ⇌ D-Glucosamine 6-phosphate | cytosol | 5.4.2.10 | NZ_WBOA01000001_1_269 | -
GLUR: Glutamate racemase | D-Glutamate ⇌ L-Glutamate | cytosol | 5.1.1.3 | NZ_WBOA01000005_1_20 | -
MDDCP5ex: Murein D,D-carboxypeptidase (murein5p3p) (periplasm) | H2O + Two linked disacharide pentapeptide and tripeptide murein units (uncrosslinked, middle of chain) → D-Alanine + Two linked disacharide tetrapeptide and tripeptide murein units (uncrosslinked, middle of chain) | extracellular space | 3.4.16.4 | NZ_WBOA01000003_1_109 | -
MPTGex: Murein polymerizing transglycosylase | 2 Undecaprenyl-diphospho-N-acetylmuramoyl-(N-acetylglucosamine)-L-ala-D-glu-meso-2,6-diaminopimeloyl-D-ala-D-ala → 2 H+ + Two linked disacharide pentapeptide murein units (uncrosslinked, middle of chain) + 2 Undecaprenyl diphosphate | extracellular space | - | NZ_WBOA01000001_1_527 | -
MCTP1Aex: Murein crosslinking transpeptidase 1A:(A2pm->D-ala) (periplasm) | Two linked disacharide pentapeptide murein units (uncrosslinked, middle of chain) → D-Alanine + Two disacharide linked murein units, pentapeptide crosslinked tetrapeptide (A2pm->D-ala) (middle of chain) | extracellular space | - | NZ_WBOA01000001_1_527 | -
MDDCP1ex: Murein D,D-carboxypeptidase (murein5px4p) (periplasm) | H2O + Two disacharide linked murein units, pentapeptide crosslinked tetrapeptide (A2pm->D-ala) (middle of chain) → D-Alanine + Two disacharide linked murein units, tetrapeptide corsslinked tetrapeptide (A2pm->D-ala) (middle of chain) | extracellular space | 3.4.16.4 | NZ_WBOA01000003_1_109 | -
MCTP1Bex: Murein crosslinking transpeptidase 1B:(A2pm->A2pm) (periplasm) | Two linked disacharide pentapeptide murein units (uncrosslinked, middle of chain) → D-Alanyl-D-alanine + Two disacharide linked murein units, pentapeptide corsslinked tripeptide (A2pm->A2pm) (middle of chain) | extracellular space | - | NZ_WBOA01000001_1_527 | -
MDDCP3ex: Murein D,D-carboxypeptidase (murein5p5p) (periplasm) | H2O + Two linked disacharide pentapeptide murein units (uncrosslinked, middle of chain) → D-Alanine + Two linked disacharide pentapeptide and tetrapeptide murein units (uncrosslinked, middle of chain) | extracellular space | 3.4.16.4 | NZ_WBOA01000003_1_109 | -
MDDCP4ex: Murein D,D-carboxypeptidase (murein5p4p) (periplasm) | H2O + Two linked disacharide pentapeptide and tetrapeptide murein units (uncrosslinked, middle of chain) → D-Alanine + Two linked disacharide tetrapeptide murein units (uncrosslinked, middle of chain) | extracellular space | 3.4.16.4 | NZ_WBOA01000003_1_109 | -
MPTG2ex: Murein polymerizing transglycosylase 2 (three linked units) | Two linked disacharide pentapeptide murein units (uncrosslinked, middle of chain) + Undecaprenyl-diphospho-N-acetylmuramoyl-(N-acetylglucosamine)-L-ala-D-glu-meso-2,6-diaminopimeloyl-D-ala-D-ala → H+ + Three linked disacharide pentapeptide murein units (uncrosslinked, middle of chain) + Undecaprenyl diphosphate | extracellular space | - | NZ_WBOA01000001_1_527 | -
MCTP2Aex: Murein crosslinking transpeptidase 1A:(A2pm->D-ala) (periplasm) | Three linked disacharide pentapeptide murein units (uncrosslinked, middle of chain) → 2 D-Alanine + Three disacharide linked murein units (pentapeptide crosslinked tetrapeptide (A2pm->D-ala) tetrapeptide corsslinked tetrapeptide (A2pm->D-ala)) (middle of chain) | extracellular space | - | NZ_WBOA01000001_1_527 | -
MDDCP2ex: Murein D,D-carboxypeptidase (murein5px4px4p) (periplasm) | H2O + Three disacharide linked murein units (pentapeptide crosslinked tetrapeptide (A2pm->D-ala) tetrapeptide corsslinked tetrapeptide (A2pm->D-ala)) (middle of chain) → D-Alanine + Three disacharide linked murein units (tetrapeptide crosslinked tetrapeptide (A2pm->D-ala) & tetrapeptide corsslinked tetrapeptide (A2pm->D-ala)) (middle of chain) | extracellular space | 3.4.16.4 | NZ_WBOA01000003_1_109 | -
TDPDRR: DTDP-4-dehydrorhamnose reductase | DTDP-4-dehydro-6-deoxy-L-mannose + H+ + NADPH → DTDP-L-rhamnose + NADP+ | cytosol | 1.1.1.133 | NZ_WBOA01000001_1_420 | -
UDCPDP: Undecaprenyl-diphosphatase | H2O + Undecaprenyl diphosphate → H+ + Phosphate + Undecaprenyl phosphate | cytosol | - | NZ_WBOA01000001_1_1041 | -